# Cardiolipin Biosynthesis CL(13:0/a-13:0/a-17:0/18:0) (SMP0196242, PW197935)

Organism: Homo sapiens
Category: Metabolite Pathway / Metabolic

## Description
Cardiolipin (CL) is an important component of the inner mitochondrial membrane where it constitutes about 20% of the total lipid composition. It is essential for the optimal function of numerous enzymes that are involved in mitochondrial energy metabolism (Wikipedia). Cardiolipin biosynthesis occurs mainly in the mitochondria, but there also exists an alternative synthesis route for CDP-diacylglycerol that takes place in the endoplasmic reticulum. This second route may supplement this pathway. All membrane-localized enzymes are coloured dark green in the image. First, dihydroxyacetone phosphate (or glycerone phosphate) from glycolysis is used by the cytosolic enzyme glycerol-3-phosphate dehydrogenase [NAD(+)] to synthesize sn-glycerol 3-phosphate. Second, the mitochondrial outer membrane enzyme glycerol-3-phosphate acyltransferase esterifies an acyl-group to the sn-1 position of sn-glycerol 3-phosphate to form 1-acyl-sn-glycerol 3-phosphate (lysophosphatidic acid or LPA). Third, the enzyme 1-acyl-sn-glycerol-3-phosphate acyltransferase converts LPA into phosphatidic acid (PA or 1,2-diacyl-sn-glycerol 3-phosphate) by esterifying an acyl-group to the sn-2 position of the glycerol backbone. PA is then transferred to the inner mitochondrial membrane to continue cardiolipin synthesis. Fourth, magnesium-dependent phosphatidate cytidylyltransferase catalyzes the conversion of PA into CDP-diacylglycerol. Fifth, CDP-diacylglycerol--glycerol-3-phosphate 3-phosphatidyltransferase synthesizes phosphatidylglycerophosphate (PGP). Sixth, phosphatidylglycerophosphatase and protein-tyrosine phosphatase dephosphorylates PGP to form phosphatidylglycerol (PG). Last, cardiolipin synthase catalyzes the synthesis of cardiolipin by transferring a phosphatidyl group from a second CDP-diacylglycerol to PG. It requires a divalent metal cation cofactor.

## References
PMID 16678169, PMID 21173190, PMID 22409430, PMID 16460752, PMID 24549054, PMID 7772607, PMID 14702039, PMID 17974005